1496.3076.PATRIC.KEGGprot.bhi (csbl/cdifficile_diet_interactions): genome-scale metabolic model of an organism or community that the file does not name
File 1496.3076.PATRIC.KEGGprot.bhi.sbml in the GitHub repository csbl/cdifficile_diet_interactions.

The model has 1107 reactions, 1214 metabolites and 1225 genes. Metabolites by compartment: cytosol 1168, extracellular 46.
The model file names no subsystems; reactions are grouped by the subsystem or pathway that their identifiers have in BiGG, VMH, KEGG or MetaCyc, so a group may be only a fragment of its pathway.

Subsystems (reactions, genes):
- Reactions with no subsystem: 106, 188
- Purine metabolism: 73, 85
- Pyrimidine metabolism: 58, 54
- Exchange and demand reactions: 47, 0
- Porphyrin and chlorophyll metabolism: 39, 46
- Transport: 39, 0
- Glycolysis / Gluconeogenesis: 28, 67
- Cysteine and methionine metabolism: 27, 40
- Arginine and proline metabolism: 23, 45
- Glycine, serine and threonine metabolism: 22, 35
- Fatty acid biosynthesis: 22, 15
- Amino sugar and nucleotide sugar metabolism: 20, 28
- Alanine, aspartate and glutamate metabolism: 19, 37
- Fructose and mannose metabolism: 18, 70
- Nicotinate and nicotinamide metabolism: 17, 18
- Starch and sucrose metabolism: 17, 38
- Pentose phosphate pathway: 16, 34
- Methane metabolism: 16, 32
- Phenylalanine metabolism: 15, 35
- One carbon pool by folate: 15, 9
- Phenylalanine, tyrosine and tryptophan biosynthesis: 15, 22
- Ubiquinone and other terpenoid-quinone biosynthesis: 15, 27
- Galactose metabolism: 14, 41
- Pantothenate and CoA biosynthesis: 14, 13
- Histidine metabolism: 14, 21
- Glycerophospholipid metabolism: 14, 21
- Terpenoid backbone biosynthesis: 13, 14
- Valine, leucine and isoleucine biosynthesis: 13, 8
- Lysine biosynthesis: 12, 37
- Folate biosynthesis: 12, 18
- Riboflavin metabolism: 12, 16
- Biosynthesis of unsaturated fatty acids: 11, 5
- Tryptophan metabolism: 10, 12
- Vitamin B6 metabolism: 10, 5
- Pyruvate metabolism: 9, 27
- Thiamine metabolism: 9, 16
- Glyoxylate and dicarboxylate metabolism: 9, 19
- Drug metabolism - other enzymes: 8, 14
- Fatty Acid Degradation: 8, 16
- Pentose and glucuronate interconversions: 8, 16
- Selenocompound metabolism: 8, 26
- Glutathione metabolism: 8, 8
- Peptidoglycan biosynthesis: 8, 9
- Propanoate metabolism: 8, 13
- Nitrogen metabolism: 7, 17
- Glycerolipid metabolism: 7, 13
- Chloroalkane and chloroalkene degradation: 7, 8
- Butanoate metabolism: 7, 16
- Chlorocyclohexane and chlorobenzene degradation: 7, 4
- Streptomycin biosynthesis: 6, 17
- Tyrosine metabolism: 6, 6
- Glucosinolate biosynthesis: 6, 1
- Valine, leucine and isoleucine degradation: 6, 3
- Ascorbate and aldarate metabolism: 5, 15
- Cyanoamino acid metabolism: 5, 5
- Sulfur metabolism: 5, 7
- Citrate cycle (TCA cycle): 5, 5
- Phenylpropanoid biosynthesis: 4, 4
- Lipopolysaccharide biosynthesis: 4, 4
- beta-Alanine metabolism: 4, 4
- Toluene degradation: 4, 3
- Benzoate degradation: 4, 9
- Aminobenzoate degradation: 4, 8
- Lysine degradation: 4, 4
- D-Glutamine and D-glutamate metabolism: 4, 5
- Monoterpenoid biosynthesis: 4, 1
- D-Arginine and D-ornithine metabolism: 4, 4
- Limonene and pinene degradation: 3, 4
- Sphingolipid metabolism: 3, 3
- fatty acid beta-oxidation II (peroxisome): 3, 6
- D-Alanine metabolism: 3, 5
- Fluorobenzoate degradation: 3, 3
- Taurine and hypotaurine metabolism: 3, 5
- Biotin metabolism: 3, 4
- Styrene degradation: 3, 6
- Drug metabolism - cytochrome P450: 3, 1
- Lipoic acid metabolism: 3, 4
- Butirosin and neomycin biosynthesis: 2, 3
- molybdenum cofactor biosynthesis: 2, 8
- Naphthalene degradation: 2, 4
- Phosphonate and phosphinate metabolism: 2, 2
- Caprolactam degradation: 2, 4
- Fatty acid elongation: 2, 5
- Carbon fixation in photosynthetic organisms: 2, 8
- Arachidonic acid metabolism: 2, 1
- Inositol phosphate metabolism: 2, 3
- pyruvate fermentation to acetate and lactate I: 1, 9
- Biosynthesis of 12-, 14- and 16-membered macrolides: 1, 1
- enterobacterial common antigen biosynthesis: 1, 2
- trehalose degradation I (low osmolarity): 1, 6
- superpathway of (Kdo)2-lipid A biosynthesis: 1, 3
- citrate lyase activation: 1, 1
- Biosynthesis of ansamycins: 1, 6
- cyanate degradation: 1, 2
- Tropane, piperidine and pyridine alkaloid biosynthesis: 1, 2
- N-Glycan biosynthesis: 1, 3
- Steroid degradation: 1, 1
- Aminoacyl-tRNA biosynthesis: 1, 1
- glycerol degradation V: 1, 3
- Metabolism of xenobiotics by cytochrome P450: 1, 1
- Retinol metabolism: 1, 1
- Carbon fixation pathways in prokaryotes: 1, 1
- acetyl-CoA fermentation to butanoate II: 1, 1
- superpathway of cytosolic glycolysis (plants), pyruvate dehydrogenase and TCA cycle: 1, 3
- S-methyl-5'-thioadenosine degradation III: 1, 6
- Ether lipid metabolism: 1, 1
- Xylene degradation: 1, 1
- Biosynthesis of vancomycin group antibiotics: 1, 2
- lactose degradation II: 1, 1
- Carotenoid biosynthesis: 1, 1
- Synthesis and degradation of ketone bodies: 1, 1
- Steroid hormone biosynthesis: 1, 1
- nylon-6 oligomer degradation: 1, 1
- nitrate reduction I (denitrification): 1, 0
- Bisphenol degradation: 1, 0
- poly(ribitol phosphate) wall teichoic acid biosynthesis I (B. subtilis): 1, 0
- thiazole biosynthesis III (eukaryotes): 1, 0
- ATP biosynthesis: 1, 0
- thiazole component of thiamine diphosphate biosynthesis IV: 1, 0
- 4-aminophenol degradation: 1, 0
- oleoresin monoterpene volatiles biosynthesis: 1, 0
- L-methionine biosynthesis IV (archaea): 1, 0
- L-histidine degradation I: 1, 0
- nitrogen fixation I (ferredoxin): 1, 0
- iron reduction and absorption: 1, 0
- nitrate reduction V (assimilatory): 1, 0
- L-lysine biosynthesis I: 1, 0

Biomass reaction Biomass Reaction: 0.4 Protein biosynthesis + 0.15 RNA transcription + 0.05 DNA replication + 0.05 Lipid + 0.2 Cell Wall polymer + 0.2 Cofactor Pool + 20 H2O + 20 ATP => Biomass + 20 ADP + 20 Phosphate